SRR9220557.asm1 (Gibbons-Lab/2021_microbiome_course_data): Methionine Metabolism
Organism: an organism or community that the file does not name
25 reactions and 15 genes.
The model file names no subsystems; reactions are grouped by the subsystem or pathway that their identifiers have in BiGG, VMH, KEGG or MetaCyc, so a group may be only a fragment of its pathway.

1. Acireductone dioxygenase (ARD_1), EC 1.13.11.54
   1,2-Dihydroxy-5-(methylthio)pent-1-en-3-one + O2 → 4-Methylthio-2-oxobutanoate + Formate + H+  (cytosol)

2. Methionine transaminase (ARAT), EC 2.6.1.5, 2.6.1.57
   4-Methylthio-2-oxobutanoate + L-Glutamate ⇌ 2-Oxoglutarate + H+ + L-Methionine  (cytosol)
   Genes: k141_14_632

3. Methionine adenosyltransferase (METAT), EC 2.5.1.6
   ATP + H2O + L-Methionine → S-Adenosyl-L-methionine + Phosphate + Diphosphate  (cytosol)
   Genes: k141_14_308

4. Cytosine 5 methyltransferase (CYTOM), EC 2.1.1.37
   S-Adenosyl-L-methionine + Cytosine ⇌ 5-Methylcytosine + S-Adenosyl-L-homocysteine + H+  (cytosol)

5. S-adenosylhomocysteine nucleosidase (AHCYSNS), EC 3.2.2.9
   S-Adenosyl-L-homocysteine + H2O → Adenine + S-Ribosyl-L-homocysteine  (cytosol)
   Genes: k141_14_603

6. S-ribosylhomocysteine cleavage enzyme (RHCCE), EC 4.4.1.21
   S-Ribosyl-L-homocysteine → 4,5-dihydroxy-2,3-pentanedione + L-Homocysteine  (cytosol)
   Genes: k141_14_371

7. Cystathionine beta synthase (CYSTS), EC 4.2.1.22
   L-Homocysteine + L-Serine → L-Cystathionine + H2O  (cytosol)
   Genes: k141_14_375

8. Cystathionine g lyase (CYSTGL), EC 4.4.1.1
   L-Cystathionine + H2O → 2-Oxobutanoate + L-Cysteine + Ammonium  (cytosol)
   Genes: k141_14_374 or k141_14_431

9. Metb1 (rev) (METB1), EC 2.5.1.48
   O Acetyl L homoserine + L-Cysteine ⇌ Acetate + L-Cystathionine + H+  (cytosol)
   Genes: k141_14_353 or k141_14_374

10. HCYSS2
   Acetate + H+ + L-Homocysteine + Sulfite + Oxidized thioredoxin → O Acetyl L homoserine + Reduced thioredoxin + Thiosulfate  (cytosol)
   Genes: k141_14_239

11. O acetylhomoserine  thiol  lyase (AHSERL), EC 2.5.1.49
   O Acetyl L homoserine + Methanethiol → Acetate + H+ + L-Methionine  (cytosol)
   Genes: k141_14_239 or (k141_14_375 and k141_14_431)

12. Methionine g lyase (METGL), EC 4.4.1.11
   H2O + L-Methionine → 2-Oxobutanoate + Methanethiol + Ammonium  (cytosol)
   Genes: k141_14_239 or k141_14_374

13. MS_1
   L-Homocysteine + 5 Methyltetrahydropteroyltri L glutamate C25H36N8O12 ⇌ Tetrahydropteroyltri L glutamate C24H34N8O12 + L-Methionine  (cytosol)
   Genes: k141_13_147

14. O acetylhomoserine  thiol  lyase (AHSERL2), EC 2.5.1.49
   O Acetyl L homoserine + Hydrogen sulfide → Acetate + H+ + L-Homocysteine  (cytosol)
   Genes: k141_14_239 or k141_14_374 or k141_14_431

15. Homocysteine S-methyltransferase (HCYSMT), EC 2.1.1.10
   S-Adenosyl-L-methionine + L-Homocysteine → S-Adenosyl-L-homocysteine + H+ + L-Methionine  (cytosol)
   Genes: k141_13_354

16. Homocysteine Methyltransferase (HCYSMT2), EC 2.1.1.10
   L-Homocysteine + S-Methyl-L-methionine → H+ + 2 L-Methionine  (cytosol)

17. Methionine synthase (METS), EC 2.1.1.13
   5-Methyltetrahydrofolate + L-Homocysteine → H+ + L-Methionine + 5,6,7,8-Tetrahydrofolate  (cytosol)
   Genes: k141_14_53

18. 5 methyltetrahydropteroyltriglutamate homocysteine S methyltransferase (MHPGLUT), EC 2.1.1.14
   L-Homocysteine + 5 Methyltetrahydropteroyltri L glutamate C25H36N8O12 → Tetrahydropteroyltri L glutamate C24H34N8O12 + L-Methionine  (cytosol)
   Genes: k141_14_53

19. O succinylhomoserine lyase  H2S (SHSL2), EC 2.5.1.-, 2.5.1.48
   Hydrogen sulfide + O-Succinyl-L-homoserine ⇌ L-Homocysteine + Succinate + H+  (cytosol)
   Genes: k141_14_374 or k141_14_431

20. O-succinylhomoserine lyase (H2S) (SHSL2r), EC 2.5.1.-, 2.5.1.48
   Hydrogen sulfide + O-Succinyl-L-homoserine ⇌ H+ + L-Homocysteine + Succinate  (cytosol)
   Genes: k141_14_239 or k141_14_374

21. Cystathionine b-lyase (CYSTL), EC 4.4.1.8
   L-Cystathionine + H2O → L-Homocysteine + Ammonium + Pyruvate  (cytosol)
   Genes: k141_14_197 or k141_14_353 or k141_14_374 or k141_8_55

22. O-succinylhomoserine lyase (L-cysteine) (SHSL1), EC 2.5.1.48
   L-Cysteine + O-Succinyl-L-homoserine → L-Cystathionine + H+ + Succinate  (cytosol)
   Genes: k141_14_239 or k141_14_353 or k141_14_374 or k141_14_431

23. Homoserine O trans acetylase (HSERTA), EC 2.3.1.31
   Acetyl-CoA + L-Homoserine → O Acetyl L homoserine + CoA  (cytosol)
   Genes: k141_12_120 or k141_14_239

24. Homoserine O-succinyltransferase (HSST), EC 2.3.1.46
   L-Homoserine + Succinyl-CoA → CoA + O-Succinyl-L-homoserine  (cytosol)
   Genes: k141_12_120

25. O succinylhomoserine lyase  elimination   reversible (SHSL4r), EC 2.5.1.48, 4.2.99.9
   H2O + O-Succinyl-L-homoserine → 2-Oxobutanoate + H+ + Ammonium + Succinate  (cytosol)
   Genes: k141_14_374 or k141_14_431

Genes: k141_14_603, k141_14_239, k141_14_375, k141_14_431, k141_14_374, k141_14_632, k141_14_197, k141_14_353, k141_8_55, k141_13_354, k141_12_120, k141_14_308, k141_14_53, k141_13_147, k141_14_371